A KEGG organism pathway
Organism: Scytonema sp. HK-05 (Prokaryotes > Bacteria > Cyanobacteriota > Scytonema) (part 2 of 2)
The steps and any description are KEGG's general ones. This genome's genes are matched to them by orthology.

[Reaction sequence 14 (genes listed for only part of it)]
(4) Adenosyl cobinamide => Adenosyl cobinamide phosphate. Adenosyl cobinamide + ATP <=> Adenosyl cobinamide phosphate + ADP (R05221, EC 2.7.1.156). Catalysed by adenosylcobinamide kinase / adenosylcobinamide-phosphate guanylyltransferase: SAMD_70810. Alternatively: Adenosyl cobinamide + GTP <=> Adenosyl cobinamide phosphate + GDP (R06558, EC 2.7.1.156). Catalysed by adenosylcobinamide kinase / adenosylcobinamide-phosphate guanylyltransferase: SAMD_70810.
  Alternative to steps 3-4: Adenosyl cobyrinate hexaamide => Adenosyl cobinamide phosphate. Adenosyl cobyrinate hexaamide + D-1-Aminopropan-2-ol O-phosphate + ATP <=> Adenosyl cobinamide phosphate + ADP + Orthophosphate (R06529, EC 6.3.1.10). Catalysed by adenosylcobinamide-phosphate synthase: SAMD_75060.
(5) Adenosyl cobinamide phosphate => Adenosine-GDP-cobinamide. Adenosyl cobinamide phosphate + GTP <=> Adenosine-GDP-cobinamide + Diphosphate (R05222, EC 2.7.7.62). Catalysed by adenosylcobinamide kinase / adenosylcobinamide-phosphate guanylyltransferase: SAMD_70810.
(6) New starting compound: Dimethylbenzimidazole => N1-(5-Phospho-alpha-D-ribosyl)-5,6-dimethylbenzimidazole. Reaction R04148. No gene is listed for this step.
(7) N1-(5-Phospho-alpha-D-ribosyl)-5,6-dimethylbenzimidazole => alpha-Ribazole. Reaction R04594. No gene is listed for this step.
(8) Adenosine-GDP-cobinamide + alpha-Ribazole => Cobamide coenzyme. Cobamide coenzyme + GMP <=> Adenosine-GDP-cobinamide + alpha-Ribazole (R05223, EC 2.7.8.26). Catalysed by adenosylcobinamide-GDP ribazoletransferase: cobS (SAMD_62730).

[Reaction sequence 15 (genes listed for only part of it)]
(1) Malonyl-[acyl-carrier protein] => Malonyl-[acp] methyl ester. Reaction R09543. No gene is listed for this step.
(2) Malonyl-[acp] methyl ester => 3-Ketoglutaryl-[acp] methyl ester. Malonyl-[acp] methyl ester + Malonyl-[acyl-carrier protein] <=> 3-Ketoglutaryl-[acp] methyl ester + CO2 + Acyl-carrier protein (R10115, EC 2.3.1.179). Catalysed by 3-oxoacyl-[acyl-carrier-protein] synthase II: SAMD_26410, SAMD_68330.
(3) 3-Ketoglutaryl-[acp] methyl ester => 3-Hydroxyglutaryl-[acp] methyl ester. 3-Ketoglutaryl-[acp] methyl ester + NADPH + H+ <=> 3-Hydroxyglutaryl-[acp] methyl ester + NADP+ (R10116, EC 1.1.1.100). Catalysed by 3-oxoacyl-[acyl-carrier protein] reductase: SAMD_18950, SAMD_18980, SAMD_19190, SAMD_34400, SAMD_65710, fabG_2 (SAMD_67940), SAMD_70030, SAMD_71760, SAMD_80810, SAMD_80880.
(4) 3-Hydroxyglutaryl-[acp] methyl ester => Enoylglutaryl-[acp] methyl ester. 3-Hydroxyglutaryl-[acp] methyl ester <=> Enoylglutaryl-[acp] methyl ester + H2O (R10117, EC 4.2.1.59). Catalysed by 3-hydroxyacyl-[acyl-carrier-protein] dehydratase: SAMD_37430.
(5) Enoylglutaryl-[acp] methyl ester => Glutaryl-[acp] methyl ester. Enoylglutaryl-[acp] methyl ester + NADPH + H+ <=> Glutaryl-[acp] methyl ester + NADP+ (R10118, EC 1.3.1.10). Catalysed by enoyl-[acyl-carrier protein] reductase I: SAMD_42880.
(6) Glutaryl-[acp] methyl ester => 3-Ketopimeloyl-[acp] methyl ester. Glutaryl-[acp] methyl ester + Malonyl-[acyl-carrier protein] <=> 3-Ketopimeloyl-[acp] methyl ester + CO2 + Acyl-carrier protein (R10119, EC 2.3.1.179). Catalysed by 3-oxoacyl-[acyl-carrier-protein] synthase II: SAMD_26410, SAMD_68330.
(7) 3-Ketopimeloyl-[acp] methyl ester => 3-Hydroxypimeloyl-[acp] methyl ester. 3-Ketopimeloyl-[acp] methyl ester + NADPH + H+ <=> 3-Hydroxypimeloyl-[acp] methyl ester + NADP+ (R10120, EC 1.1.1.100). Catalysed by 3-oxoacyl-[acyl-carrier protein] reductase: SAMD_18950, SAMD_18980, SAMD_19190, SAMD_34400, SAMD_65710, fabG_2, SAMD_70030, SAMD_71760, SAMD_80810, SAMD_80880.
(8) 3-Hydroxypimeloyl-[acp] methyl ester => Enoylpimeloyl-[acp] methyl ester. 3-Hydroxypimeloyl-[acp] methyl ester <=> Enoylpimeloyl-[acp] methyl ester + H2O (R10121, EC 4.2.1.59). Catalysed by 3-hydroxyacyl-[acyl-carrier-protein] dehydratase: SAMD_37430.
(9) Enoylpimeloyl-[acp] methyl ester => Pimeloyl-[acyl-carrier protein] methyl ester. Enoylpimeloyl-[acp] methyl ester + NADPH + H+ <=> Pimeloyl-[acyl-carrier protein] methyl ester + NADP+ (R10122, EC 1.3.1.10). Catalysed by enoyl-[acyl-carrier protein] reductase I: SAMD_42880.
(10) Pimeloyl-[acyl-carrier protein] methyl ester => Pimeloyl-[acyl-carrier protein]. Reaction R09725. No gene is listed for this step.

[Reaction sequence 16]
(1) L-Glutamine => Carbamoyl phosphate. 2 ATP + L-Glutamine + HCO3- + H2O <=> 2 ADP + Orthophosphate + L-Glutamate + Carbamoyl phosphate (R00575, EC 6.3.5.5). Catalysed by carbamoyl-phosphate synthase large subunit: carB (SAMD_22580); carbamoyl-phosphate synthase small subunit: SAMD_62260.
(2) Carbamoyl phosphate => N-Carbamoyl-L-aspartate. Carbamoyl phosphate + L-Aspartate <=> Orthophosphate + N-Carbamoyl-L-aspartate (R01397, EC 2.1.3.2). Catalysed by aspartate carbamoyltransferase catalytic subunit: pyrB (SAMD_38800).
(3) N-Carbamoyl-L-aspartate => (S)-Dihydroorotate. (S)-Dihydroorotate + H2O <=> N-Carbamoyl-L-aspartate (R01993, EC 3.5.2.3). Catalysed by dihydroorotase: SAMD_02100, SAMD_65610.
(4) (S)-Dihydroorotate => Orotate. (S)-Dihydroorotate + Quinone <=> Orotate + Hydroquinone (R01868, EC 1.3.5.2). Catalysed by dihydroorotate dehydrogenase: SAMD_12850.
(5) Orotate + 5-Phospho-alpha-D-ribose 1-diphosphate => Orotidine 5'-phosphate. Orotidine 5'-phosphate + Diphosphate <=> Orotate + 5-Phospho-alpha-D-ribose 1-diphosphate (R01870, EC 2.4.2.10). Catalysed by orotate phosphoribosyltransferase: SAMD_52340; uridine monophosphate synthetase: SAMD_13480.
(6) Orotidine 5'-phosphate => UMP. Orotidine 5'-phosphate <=> UMP + CO2 (R00965, EC 4.1.1.23). Catalysed by orotidine-5'-phosphate decarboxylase: SAMD_10910; uridine monophosphate synthetase: SAMD_13480.

[Reaction sequence 17 (genes listed for only part of it)]
(1) Sulfur-carrier protein => Adenylyl-[sulfur-carrier protein]. Reaction R07459. No gene is listed for this step.
(2) Adenylyl-[sulfur-carrier protein] => Thiocarboxy-[sulfur-carrier protein]. Reaction R07461. No gene is listed for this step.
(3) New starting compound: L-Tyrosine => Iminoglycine. Reaction R10246. No gene is listed for this step.
(4) 1-Deoxy-D-xylulose 5-phosphate + Iminoglycine + Thiocarboxy-[sulfur-carrier protein] => 2-[(2R,5Z)-2-Carboxy-4-methylthiazol-5(2H)-ylidene]ethyl phosphate. 1-Deoxy-D-xylulose 5-phosphate + Iminoglycine + Thiocarboxy-[sulfur-carrier protein] <=> 2-[(2R,5Z)-2-Carboxy-4-methylthiazol-5(2H)-ylidene]ethyl phosphate + Sulfur-carrier protein + 2 H2O (R10247, EC 2.8.1.10). Catalysed by thiazole synthase: thiG (SAMD_40940).
(5) 2-[(2R,5Z)-2-Carboxy-4-methylthiazol-5(2H)-ylidene]ethyl phosphate => 2-(2-Carboxy-4-methylthiazol-5-yl)ethyl phosphate. Reaction R09977. No gene is listed for this step.
(6) New starting compound: Aminoimidazole ribotide => 4-Amino-2-methyl-5-(phosphooxymethyl)pyrimidine. Aminoimidazole ribotide + S-Adenosyl-L-methionine <=> 4-Amino-2-methyl-5-(phosphooxymethyl)pyrimidine + 5'-Deoxyadenosine + L-Methionine + Formate + CO (R03472, EC 4.1.99.17). Catalysed by phosphomethylpyrimidine synthase: SAMD_52320.
(7) 4-Amino-2-methyl-5-(phosphooxymethyl)pyrimidine => 4-Amino-5-hydroxymethyl-2-methylpyrimidine diphosphate. ATP + 4-Amino-2-methyl-5-(phosphooxymethyl)pyrimidine <=> ADP + 4-Amino-5-hydroxymethyl-2-methylpyrimidine diphosphate (R04509, EC 2.7.4.7). Catalysed by hydroxymethylpyrimidine/phosphomethylpyrimidine kinase: SAMD_52540.
(8) 4-Amino-5-hydroxymethyl-2-methylpyrimidine diphosphate + 2-(2-Carboxy-4-methylthiazol-5-yl)ethyl phosphate => Thiamin monophosphate. 4-Amino-5-hydroxymethyl-2-methylpyrimidine diphosphate + 2-(2-Carboxy-4-methylthiazol-5-yl)ethyl phosphate <=> Thiamin monophosphate + Diphosphate + CO2 (R10712, EC 2.5.1.3). Catalysed by thiamine-phosphate pyrophosphorylase: SAMD_53980.
(9) Thiamin monophosphate => Thiamin diphosphate. ATP + Thiamin monophosphate <=> ADP + Thiamin diphosphate (R00617, EC 2.7.4.16). Catalysed by thiamine-monophosphate kinase: SAMD_22210.

[Reaction sequence 18 (genes listed for only part of it)]
(1) L-Tryptophan => L-Formylkynurenine. L-Tryptophan + Oxygen <=> L-Formylkynurenine (R00678, EC 1.13.11.11). Catalysed by tryptophan 2,3-dioxygenase: SAMD_35120.
(2) L-Formylkynurenine => L-Kynurenine. Reaction R01959. No gene is listed for this step.
(3) L-Kynurenine => 3-Hydroxy-L-kynurenine. L-Kynurenine + Oxygen + NADPH + H+ <=> 3-Hydroxy-L-kynurenine + NADP+ + H2O (R01960, EC 1.14.13.9). Catalysed by kynurenine 3-monooxygenase: SAMD_68620.
(4) 3-Hydroxy-L-kynurenine => 3-Hydroxyanthranilate. Reaction R02668. No gene is listed for this step.
(5) 3-Hydroxyanthranilate => 2-Amino-3-carboxymuconate semialdehyde. Reaction R02665. No gene is listed for this step.
(6) 2-Amino-3-carboxymuconate semialdehyde => Quinolinate. Quinolinate + H2O <=> 2-Amino-3-carboxymuconate semialdehyde (R04293). Non-enzymatic.
(7) Quinolinate => Nicotinate D-ribonucleotide. Reaction R03348 (SAMD_13880), as in step 3 of reaction sequence 4.
(8) Nicotinate D-ribonucleotide => Deamino-NAD+. Reaction R03005 (SAMD_22190, nadD), as in step 4 of reaction sequence 4.
(9) Deamino-NAD+ => NAD+. Reaction R00257 (SAMD_32230), as in step 5 of reaction sequence 4.

[Reaction sequence 19 (genes listed for only part of it)]
(1) Tetrahydrofolate => 5,10-Methylenetetrahydrofolate. 5,10-Methylenetetrahydrofolate + Glycine + H2O <=> Tetrahydrofolate + L-Serine (R00945, EC 2.1.2.1). Catalysed by glycine hydroxymethyltransferase: SAMD_30320.
(2) 5,10-Methylenetetrahydrofolate <=> 5,10-Methenyltetrahydrofolate. 5,10-Methylenetetrahydrofolate + NADP+ <=> 5,10-Methenyltetrahydrofolate + NADPH (R01220, EC 1.5.1.5). Catalysed by methylenetetrahydrofolate dehydrogenase (NADP+) / methenyltetrahydrofolate cyclohydrolase: SAMD_14690.
(3) 5,10-Methenyltetrahydrofolate <=> 10-Formyltetrahydrofolate. 5,10-Methenyltetrahydrofolate + H2O <=> 10-Formyltetrahydrofolate + H+ (R01655, EC 3.5.4.9). Catalysed by methylenetetrahydrofolate dehydrogenase (NADP+) / methenyltetrahydrofolate cyclohydrolase: SAMD_14690.
(4) 10-Formyltetrahydrofolate => Tetrahydrofolate. Reaction R00943. No gene is listed for this step.

[Further reactions]
  Chorismate <=> 4-Hydroxybenzoate. 4-Hydroxybenzoate + Pyruvate <=> Chorismate (R01302, EC 4.1.3.40). Catalysed by chorismate lyase: SAMD_17360; chorismate lyase / 3-hydroxybenzoate synthase: SAMD_09560.
  4-Hydroxybenzoate + all-trans-Polyprenyl diphosphate => 4-Hydroxy-3-polyprenylbenzoate. all-trans-Polyprenyl diphosphate + 4-Hydroxybenzoate <=> 4-Hydroxy-3-polyprenylbenzoate + Diphosphate (R05000, EC 2.5.1.39). Catalysed by 4-hydroxybenzoate polyprenyltransferase: SAMD_11620.
  4-Hydroxy-3-polyprenylbenzoate => 2-Polyprenylphenol. 2-Polyprenylphenol + CO2 <=> 4-Hydroxy-3-polyprenylbenzoate (R04985, EC 4.1.1.98). Catalysed by 4-hydroxy-3-polyprenylbenzoate decarboxylase: SAMD_64660; flavin prenyltransferase: SAMD_30600.
  2-Polyprenyl-6-methoxyphenol => 2-Methoxy-6-all-trans-polyprenyl-1,4-benzoquinol. 2-Polyprenyl-6-methoxyphenol + Oxygen <=> 2-Methoxy-6-all-trans-polyprenyl-1,4-benzoquinol + H2O (R12658, EC 1.14.13.-). Catalysed by 2-octaprenyl-6-methoxyphenol hydroxylase: SAMD_15880.
  Coproporphyrin III => Fe-coproporphyrin III. Fe-coproporphyrin III + 2 H+ <=> Coproporphyrin III + Fe2+ (R11329, EC 4.99.1.9). Catalysed by protoporphyrin/coproporphyrin ferrochelatase: SAMD_00250, SAMD_73460.
  D-Fructose 6-phosphate => D-Mannose 6-phosphate. D-Mannose 6-phosphate <=> D-Fructose 6-phosphate (R00772, EC 5.3.1.8). Catalysed by mannose-6-phosphate isomerase: SAMD_09140, SAMD_09160, SAMD_24090.
  7,8-Dihydroneopterin => 6-(Hydroxymethyl)-7,8-dihydropterin. 7,8-Dihydroneopterin <=> Glycolaldehyde + 6-(Hydroxymethyl)-7,8-dihydropterin (R03504, EC 4.1.2.25). Catalysed by 7,8-dihydroneopterin aldolase/epimerase/oxygenase: SAMD_04450.
  6-(Hydroxymethyl)-7,8-dihydropterin => Dihydropteroate. 6-(Hydroxymethyl)-7,8-dihydropterin + 4-Aminobenzoate <=> Dihydropteroate + H2O (R03066, EC 2.5.1.15). Catalysed by dihydropteroate synthase: SAMD_42980.
  6-Hydroxymethyl-7,8-dihydropterin diphosphate => Dihydropteroate. 6-Hydroxymethyl-7,8-dihydropterin diphosphate + 4-Aminobenzoate <=> Diphosphate + Dihydropteroate (R03067, EC 2.5.1.15). Catalysed by dihydropteroate synthase: SAMD_42980.
  Dihydropteroate => Dihydrofolate. ATP + Dihydropteroate + L-Glutamate <=> ADP + Orthophosphate + Dihydrofolate (R02237, EC 6.3.2.12, 6.3.2.17). Catalysed by dihydrofolate synthase / folylpolyglutamate synthase: SAMD_36360.
  D-Glucose 1-phosphate => UDP-glucose. UTP + D-Glucose 1-phosphate <=> Diphosphate + UDP-glucose (R00289, EC 2.7.7.9). Catalysed by UTP--glucose-1-phosphate uridylyltransferase: SAMD_69630.
  UDP-glucose => UDP-glucuronate. UDP-glucose + H2O + 2 NAD+ <=> UDP-glucuronate + 2 NADH + 2 H+ (R00286, EC 1.1.1.22). Catalysed by UDPglucose 6-dehydrogenase: SAMD_26080.
  L-Gulonate => L-Gulono-1,4-lactone. L-Gulono-1,4-lactone + H2O <=> L-Gulonate (R02933, EC 3.1.1.17). Catalysed by gluconolactonase: SAMD_34290, SAMD_57140.
  2-Oxo-3-hydroxy-4-phosphobutanoate <=> O-Phospho-4-hydroxy-L-threonine. O-Phospho-4-hydroxy-L-threonine + 2-Oxoglutarate <=> 2-Oxo-3-hydroxy-4-phosphobutanoate + L-Glutamate (R05085, EC 2.6.1.52). Catalysed by phosphoserine aminotransferase: SAMD_69910.
  3-Amino-2-oxopropyl phosphate => Pyridoxine phosphate. 3-Amino-2-oxopropyl phosphate + 1-Deoxy-D-xylulose 5-phosphate <=> Pyridoxine phosphate + Orthophosphate + 2 H2O (R05838, EC 2.6.99.2). Catalysed by pyridoxine 5-phosphate synthase: pdxJ (SAMD_11500), SAMD_14630.
  Pyridoxine phosphate => Pyridoxal phosphate. Pyridoxine phosphate + Oxygen <=> Hydrogen peroxide + Pyridoxal phosphate (R00278, EC 1.4.3.5). Catalysed by pyridoxamine 5'-phosphate oxidase: SAMD_30490, SAMD_33860.
  5-Amino-6-(1-D-ribitylamino)uracil => 5-Amino-5-(4-hydroxybenzyl)-6-(D-ribitylimino)-5,6-dihydrouracil. 5-Amino-6-(1-D-ribitylamino)uracil + L-Tyrosine + S-Adenosyl-L-methionine <=> 5-Amino-5-(4-hydroxybenzyl)-6-(D-ribitylimino)-5,6-dihydrouracil + Iminoglycine + L-Methionine + 5'-Deoxyadenosine (R12161, EC 2.5.1.147). Catalysed by 5-amino-6-(D-ribitylamino)uracil---L-tyrosine 4-hydroxyphenyl transferase: SAMD_34770.
  5-Amino-5-(4-hydroxybenzyl)-6-(D-ribitylimino)-5,6-dihydrouracil => 7,8-Didemethyl-8-hydroxy-5-deazariboflavin. 5-Amino-5-(4-hydroxybenzyl)-6-(D-ribitylimino)-5,6-dihydrouracil + S-Adenosyl-L-methionine <=> 7,8-Didemethyl-8-hydroxy-5-deazariboflavin + Ammonia + L-Methionine + 5'-Deoxyadenosine (R12162, EC 4.3.1.32). Catalysed by 7,8-didemethyl-8-hydroxy-5-deazariboflavin synthase: SAMD_33620.
  7,8-Diaminononanoate => Dethiobiotin. ATP + 7,8-Diaminononanoate + CO2 <=> ADP + Orthophosphate + Dethiobiotin (R03182, EC 6.3.3.3). Catalysed by dethiobiotin synthetase: SAMD_35370.
  (2R)-O-Phospho-3-sulfolactate => (2R)-3-Sulfolactate. (2R)-O-Phospho-3-sulfolactate + H2O <=> (2R)-3-Sulfolactate + Orthophosphate (R05789, EC 3.1.3.71). Catalysed by 2-phosphosulfolactate phosphatase: SAMD_60570, SAMD_61860.
  3-Aminopropanal => beta-Alanine. 3-Aminopropanal + NAD+ + H2O <=> beta-Alanine + NADH + H+ (R00904, EC 1.2.1.3). Catalysed by aldehyde dehydrogenase (NAD+): SAMD_14210, SAMD_15000.
  gamma-L-Glutamyl-L-cysteine => Glutathione. ATP + gamma-L-Glutamyl-L-cysteine + Glycine <=> ADP + Orthophosphate + Glutathione (R00497, EC 6.3.2.3). Catalysed by glutathione synthase: SAMD_33560.
  7,8-Dihydroneopterin 3'-triphosphate => 7,8-Dihydroneopterin. 7,8-Dihydroneopterin 3'-triphosphate + 3 H2O <=> 7,8-Dihydroneopterin + 3 Orthophosphate (R04620, EC 3.1.3.1). Catalysed by alkaline phosphatase D: SAMD_01570, SAMD_38710, SAMD_46580, SAMD_49010.
  Chorismate => 4-Amino-4-deoxychorismate. Chorismate + L-Glutamine <=> 4-Amino-4-deoxychorismate + L-Glutamate (R01716, EC 2.6.1.85). Catalysed by para-aminobenzoate synthetase component I: SAMD_20000.
  4-Amino-4-deoxychorismate => 4-Aminobenzoate. 4-Amino-4-deoxychorismate <=> 4-Aminobenzoate + Pyruvate (R05553, EC 4.1.3.38). Catalysed by 4-amino-4-deoxychorismate lyase: SAMD_37180.
  Phytyl diphosphate + Homogentisate => 2-Methyl-6-phytylquinol. Phytyl diphosphate + Homogentisate <=> 2-Methyl-6-phytylquinol + Diphosphate + CO2 (R07500, EC 2.5.1.115). Catalysed by homogentisate phytyltransferase / homogentisate geranylgeranyltransferase: SAMD_20220.
  2,3-Dimethyl-5-phytylquinol <=> gamma-Tocopherol (R07502, EC 5.5.1.24). Catalysed by tocopherol cyclase: SAMD_15250.
  gamma-Tocopherol => alpha-Tocopherol. S-Adenosyl-L-methionine + gamma-Tocopherol <=> S-Adenosyl-L-homocysteine + alpha-Tocopherol (R07236, EC 2.1.1.95). Catalysed by tocopherol O-methyltransferase: SAMD_20210.
  2-Methyl-6-phytylquinol <=> delta-Tocopherol (R07503, EC 5.5.1.24). Catalysed by tocopherol cyclase: SAMD_15250.
  delta-Tocopherol => beta-Tocopherol. delta-Tocopherol + S-Adenosyl-L-methionine <=> beta-Tocopherol + S-Adenosyl-L-homocysteine (R07504, EC 2.1.1.95). Catalysed by tocopherol O-methyltransferase: SAMD_20210.
  Phylloquinone => Phylloquinol. Phylloquinone + NADH + H+ <=> Phylloquinol + NAD+ (R03816, EC 1.6.5.2). Catalysed by NAD(P)H dehydrogenase (quinone): SAMD_38160; NAD(P)H dehydrogenase (quinone): SAMD_63180, wrbA (SAMD_76510).
  Heme => Heme O. Heme + H2O + trans,trans-Farnesyl diphosphate <=> Heme O + Diphosphate (R07411, EC 2.5.1.141). Catalysed by heme o synthase: SAMD_07620, SAMD_18190, SAMD_81690.
  Heme O => Heme A. Heme O + H2O + 2 Acceptor <=> Heme A + 2 Reduced acceptor (R07412, EC 1.17.99.9). Catalysed by heme a synthase: SAMD_07630.
  GTP => 7,8-Dihydroneopterin 3'-triphosphate. GTP + H2O <=> 7,8-Dihydroneopterin 3'-triphosphate + Formate (R00424, EC 3.5.4.16). Catalysed by GTP cyclohydrolase IA: folE (SAMD_09370).
  7,8-Dihydroneopterin 3'-triphosphate => 6-Pyruvoyltetrahydropterin. 7,8-Dihydroneopterin 3'-triphosphate <=> 6-Pyruvoyltetrahydropterin + Triphosphate (R04286, EC 4.2.3.12). Catalysed by 6-pyruvoyltetrahydropterin/6-carboxytetrahydropterin synthase: SAMD_60860.
  4-Methyl-5-(2-phosphooxyethyl)thiazole + 4-Amino-5-hydroxymethyl-2-methylpyrimidine diphosphate => Thiamin monophosphate. 4-Amino-5-hydroxymethyl-2-methylpyrimidine diphosphate + 4-Methyl-5-(2-phosphooxyethyl)thiazole <=> Diphosphate + Thiamin monophosphate (R03223, EC 2.5.1.3). Catalysed by thiamine-phosphate pyrophosphorylase: SAMD_53980.
  Menaquinone => Menaquinol. Menaquinone + H+ + NADH <=> Menaquinol + NAD+ (R02964, EC 1.6.5.2). Catalysed by NAD(P)H dehydrogenase (quinone): SAMD_38160; NAD(P)H dehydrogenase (quinone): SAMD_63180, wrbA.
  NAD+ => NADP+. ATP + NAD+ <=> ADP + NADP+ (R00104, EC 2.7.1.23). Catalysed by NAD+ kinase: ppnK (SAMD_30870), SAMD_48310.
  Tetrahydrofolate <=> THF-L-glutamate. ATP + Tetrahydrofolate + L-Glutamate <=> ADP + Orthophosphate + THF-L-glutamate (R00942, EC 6.3.2.17). Catalysed by dihydrofolate synthase / folylpolyglutamate synthase: SAMD_36360.
  UDP-glucuronate <=> UDP-D-galacturonate (R01385, EC 5.1.3.6). Catalysed by UDP-glucuronate 4-epimerase: SAMD_65780.
  Thiamine => 5-(2-Hydroxyethyl)-4-methylthiazole + 4-Amino-5-hydroxymethyl-2-methylpyrimidine. Thiamine + H2O <=> 4-Amino-5-hydroxymethyl-2-methylpyrimidine + 5-(2-Hydroxyethyl)-4-methylthiazole + H+ (R02133, EC 3.5.99.2). Catalysed by thiaminase (transcriptional activator TenA): SAMD_03180.
  4-Amino-5-hydroxymethyl-2-methylpyrimidine => 4-Amino-2-methyl-5-(phosphooxymethyl)pyrimidine. ATP + 4-Amino-5-hydroxymethyl-2-methylpyrimidine <=> ADP + 4-Amino-2-methyl-5-(phosphooxymethyl)pyrimidine (R03471, EC 2.7.1.49). Catalysed by hydroxymethylpyrimidine/phosphomethylpyrimidine kinase: SAMD_52540.
  Enzyme N6-(dihydrolipoyl)lysine <=> Enzyme N6-(lipoyl)lysine. Enzyme N6-(dihydrolipoyl)lysine + NAD+ <=> Enzyme N6-(lipoyl)lysine + NADH + H+ (R07618, EC 1.8.1.4). Catalysed by dihydrolipoyl dehydrogenase: SAMD_48210.
  L-Methionine => S-Adenosyl-L-methionine. Orthophosphate + Diphosphate + S-Adenosyl-L-methionine <=> ATP + L-Methionine + H2O (R00177, EC 2.5.1.6). Catalysed by S-adenosylmethionine synthetase: SAMD_28100.
  Nicotinate => Nicotinate D-ribonucleotide. Nicotinate D-ribonucleotide + Diphosphate + ADP + Orthophosphate <=> Nicotinate + 5-Phospho-alpha-D-ribose 1-diphosphate + ATP + H2O + H+ (R01724, EC 6.3.4.21). Catalysed by nicotinate phosphoribosyltransferase: SAMD_32270.
  Cob(I)alamin => Cobamide coenzyme. ATP + Cob(I)alamin <=> Triphosphate + Cobamide coenzyme (R01492, EC 2.5.1.17). Catalysed by cob(I)alamin adenosyltransferase: SAMD_10410; cob(I)alamin adenosyltransferase: SAMD_05370, SAMD_74850.
  3-(4-Hydroxyphenyl)pyruvate => Homogentisate. 3-(4-Hydroxyphenyl)pyruvate + Oxygen <=> Homogentisate + CO2 (R02521, EC 1.13.11.27). Catalysed by 4-hydroxyphenylpyruvate dioxygenase: SAMD_51370.
  L-Cysteine => [Enzyme]-S-sulfanylcysteine. [Enzyme]-cysteine + L-Cysteine <=> [Enzyme]-S-sulfanylcysteine + L-Alanine (R07460, EC 2.8.1.7). Catalysed by cysteine desulfurase: SAMD_01410, SAMD_18600, SAMD_20570.
  Octanoic acid => [Lipoyl-carrier protein E2]-N6-octanoyl-L-lysine. ATP + Octanoic acid + Lipoyl-carrier protein E2 <=> [Lipoyl-carrier protein E2]-N6-octanoyl-L-lysine + AMP + Diphosphate (R12429, EC 6.3.1.20). Catalysed by lipoate---protein ligase: SAMD_09440.
  THF-polyglutamate <=> THF-polyglutamate. ATP + THF-polyglutamate(n) + L-Glutamate <=> ADP + Orthophosphate + THF-polyglutamate(n+1) (R04241, EC 6.3.2.17). Catalysed by dihydrofolate synthase / folylpolyglutamate synthase: SAMD_36360.

[Other genes on the map]
  SAMD_01980: 2-amino-4-hydroxy-6-hydroxymethyldihydropteridine pyrophosphokinase [K00950; EC 2.7.6.3]

Name of this pathway: Biosynthesis of cofactors - Scytonema sp. HK-05
KEGG pathway scyt01240

[Modules complete in this genome]
  Adenine ribonucleotide biosynthesis, IMP => ADP,ATP (M00049)
  Pyrimidine ribonucleotide biosynthesis, UMP => UDP/UTP,CDP/CTP (M00052)
  NAD biosynthesis, aspartate => quinolinate => NAD (M00115)
  Pantothenate biosynthesis, valine/L-aspartate => pantothenate (M00119)
  Coenzyme A biosynthesis, pantothenate => CoA (M00120)
  Heme biosynthesis, plants and bacteria, glutamate => heme (M00121)
  Lipoic acid biosynthesis, plants and bacteria, octanoyl-ACP => dihydrolipoyl-E2/H (M00881)
  Molybdenum cofactor biosynthesis, GTP => molybdenum cofactor (M00880)
  Phylloquinone biosynthesis, chorismate (+ phytyl-PP) => phylloquinol (M00932)
  Biotin biosynthesis, BioU pathway, pimeloyl-ACP/CoA => biotin (M00950)
